One subsystem of K. phaffi model iMT1026 Near - zero (bcoltman/Kphaffii_NearZero), a genome-scale metabolic model of Komagataella phaffii GS115: 50 reactions and 13 genes.

1. isoleucine transaminase, mitochondrial, EC 2.6.1.42
   2-Oxoglutarate + L-Isoleucine <=> L-Glutamate + (S)-3-Methyl-2-oxopentanoate  (mitochondria)
   Genes: PAS_chr4_0248

2. 3-methyl-2-oxobutanoate dehydrogenase, EC 1.2.4.4
   3 H+ + Thiamine diphosphate + (S)-3-Methyl-2-oxopentanoate => CO2 + 2-Methyl-1-hydroxybutyl-ThPP  (mitochondria)

3. 3-methyl-2-oxobutanoate dehydrogenase (2-methylpropanoyl-transferring), EC 1.2.4.4
   Lipoamide + 2-Methyl-1-hydroxybutyl-ThPP => 2 H+ + Thiamine diphosphate + [Dihydrolipoyllysine-residue (2-methylpropanoyl)transferase] S-(2-methylbutanoyl)dihydrolipoyllysine  (mitochondria)

4. (S)-2-methylbutanoyl-CoA:enzyme N6-(dihydrolipoyl)lysine S-(2-methylbutanoyl)transferase, EC 2.3.1.168
   CoA + [Dihydrolipoyllysine-residue (2-methylpropanoyl)transferase] S-(2-methylbutanoyl)dihydrolipoyllysine => Dihydrolipoamide + (S)-2-Methylbutanoyl-CoA  (mitochondria)

5. (S)-2-methylbutanoyl-CoA:acceptor 2,3-oxidoreductase, EC 1.3.99.2
   NAD+ + (S)-2-Methylbutanoyl-CoA => H+ + NADH + 2-Methylbut-2-enoyl-CoA  (mitochondria)

6. 2-Methylprop-2-enoyl-CoA (2-Methylbut-2-enoyl-CoA), EC 4.2.1.17
   H2O + 2-Methylbut-2-enoyl-CoA => (2S,3S)-3-Hydroxy-2-methylbutanoyl-CoA  (mitochondria)

7. 3-hydroxyacyl-CoA dehydrogenase (2-Methylacetoacetyl-CoA), mitochondrial, EC 1.1.1.35
   NAD+ + (2S,3S)-3-Hydroxy-2-methylbutanoyl-CoA <=> H+ + NADH + 2-Methylacetoacetyl-CoA  (mitochondria)

8. acetyl-CoA C-acetyltransferase, mitochondrial, EC 2.3.1.16
   CoA + 2-Methylacetoacetyl-CoA => Acetyl-CoA + Propanoyl-CoA  (mitochondria)
   Genes: PAS_chr1-4_0304

9. 2-isopropylmalate synthase, mitochondrial, EC 4.1.3.12
   H2O + Acetyl-CoA + 3-Methyl-2-oxobutanoate => H+ + CoA + 3-Carboxy-3-hydroxy-4-methylpentanoate  (mitochondria)
   Genes: PAS_chr2-1_0415

10. 3-Methyl-2-oxobutanoate:lipoamide oxidoreductase(decarboxylating and acceptor-2-methylpropanoylating), EC 1.2.4.4
   2 H+ + Thiamine diphosphate + 3-Methyl-2-oxobutanoate => CO2 + 2-Methyl-1-hydroxypropyl-ThPP  (mitochondria)

11. 3-Methyl-2-oxobutanoate:lipoamide oxidoreductase(decarboxylating and acceptor-2-methylpropanoylating), EC 1.2.4.4
   Lipoamide + 2-Methyl-1-hydroxypropyl-ThPP => H+ + Thiamine diphosphate + [Dihydrolipoyllysine-residue (2-methylpropanoyl)transferase] S-(2-methylpropanoyl)dihydrolipoyllysine  (mitochondria)

12. 3-Methyl-2-oxobutanoate:lipoamide oxidoreductase(decarboxylating and acceptor-2-methylpropanoylating), EC 2.3.1.168
   CoA + [Dihydrolipoyllysine-residue (2-methylpropanoyl)transferase] S-(2-methylpropanoyl)dihydrolipoyllysine => Dihydrolipoamide + 2-Methylpropanoyl-CoA  (mitochondria)

13. acyl-CoA dehydrogenase (isobutyryl-CoA), mitochondrial, EC 1.3.99.2
   NAD+ + 2-Methylpropanoyl-CoA => H+ + NADH + 2-Methylprop-2-enoyl-CoA  (mitochondria)

14. 3-hydroxyacyl-CoA dehydratase (3-hydroxyisobutyryl-CoA) (mitochondria), EC 4.2.1.17
   H2O + 2-Methylprop-2-enoyl-CoA => (S)-3-Hydroxyisobutyryl-CoA  (mitochondria)

15. 3-hydroxyisobutyryl-CoA hydrolase, mitochondrial, EC 3.1.2.4
   H2O + (S)-3-Hydroxyisobutyryl-CoA => H+ + CoA + (S)-3-Hydroxyisobutyrate  (mitochondria)
   Genes: PAS_chr3_0937

16. 3-hydroxyisobutyrate dehydrogenase, mitochondrial, EC 1.1.1.31
   NAD+ + (S)-3-Hydroxyisobutyrate <=> H+ + NADH + (S)-Methylmalonate semialdehyde  (mitochondria)

17. (S)-Methylmalonate semialdehyde:NAD+ oxidoreductase (CoA-propanoylating), EC 1.2.1.27
   NAD+ + CoA + (S)-Methylmalonate semialdehyde => CO2 + NADH + Propanoyl-CoA  (mitochondria)
   Genes: PAS_chr4_0470

18. 3-methyl-2-oxobutanoate dehydrogenase, EC 1.2.4.4
   3 H+ + Thiamine diphosphate + 4-Methyl-2-oxopentanoate => CO2 + 3-Methyl-1-hydroxybutyl-ThPP  (mitochondria)

19. 3-methyl-2-oxobutanoate dehydrogenase, EC 1.2.4.4
   Lipoamide + 3-Methyl-1-hydroxybutyl-ThPP => 2 H+ + Thiamine diphosphate + [Dihydrolipoyllysine-residue (2-methylpropanoyl)transferase] S-(3-methylbutanoyl)dihydrolipoyllysine  (mitochondria)

20. 3-methylbutanoyl-CoA:enzyme N6-(dihydrolipoyl)lysine S-(3-methylbutanoyl)transferase, EC 2.3.1.168
   CoA + [Dihydrolipoyllysine-residue (2-methylpropanoyl)transferase] S-(3-methylbutanoyl)dihydrolipoyllysine => Dihydrolipoamide + 3-Methylbutanoyl-CoA  (mitochondria)

21. acyl-CoA dehydrogenase (isovaleryl-CoA), mitochondrial, EC 1.3.99.3
   NAD+ + 3-Methylbutanoyl-CoA => H+ + NADH + 3-Methylcrotonyl-CoA  (mitochondria)

22. methylcrotonoyl-CoA carboxylase, mitochondrial, EC 6.4.1.4
   ATP + Bicarbonate + 3-Methylcrotonyl-CoA => H+ + Phosphate + ADP + 3-Methylglutaconyl-CoA  (mitochondria)

23. methylglutaconyl-CoA hydratase (reversible), mitochondrial, EC 4.2.1.18
   H2O + 3-Methylglutaconyl-CoA <=> Hydroxymethylglutaryl-CoA  (mitochondria)

24. hydroxymethylglutaryl-CoA lyase, EC 4.1.3.4
   Hydroxymethylglutaryl-CoA => Acetyl-CoA + Acetoacetate  (mitochondria)

25. leucine transaminase, mitochondrial, EC 2.6.1.6
   2-Oxoglutarate + L-Leucine <=> L-Glutamate + 4-Methyl-2-oxopentanoate  (mitochondria)
   Genes: PAS_chr4_0248

26. 2-oxo-4-methyl-3-carboxypentanoate decarboxylation, EC 1.1.1.85
   H+ + 3-Carboxy-4-methyl-2-oxopentanoate => CO2 + 4-Methyl-2-oxopentanoate  (mitochondria)
   Genes: PAS_chr4_0248

27. valine transaminase, mitochondiral, EC 2.6.1.42, 2.6.1.6
   2-Oxoglutarate + L-Valine => L-Glutamate + 3-Methyl-2-oxobutanoate  (mitochondria)
   Genes: PAS_chr4_0248

28. Dihydroxy-acid dehydratase (2,3-dihydroxy-3-methylpentanoate), EC 4.2.1.9
   (R)-2,3-Dihydroxy-3-methylpentanoate => H2O + (S)-3-Methyl-2-oxopentanoate  (cytosol) Closed in the default model.

29. isoleucine transaminase, EC 2.6.1.42
   2-Oxoglutarate + L-Isoleucine <=> L-Glutamate + (S)-3-Methyl-2-oxopentanoate  (cytosol)
   Genes: PAS_chr4_0248

30. 3-Methyl-2-oxopentanoate decarboxylase, EC 4.1.1.72
   H+ + (S)-3-Methyl-2-oxopentanoate => CO2 + 2-Methylbutanal  (cytosol)
   Genes: PAS_chr1-1_0360

31. leucine transaminase, EC 2.6.1.42
   2-Oxoglutarate + L-Leucine <=> L-Glutamate + 4-Methyl-2-oxopentanoate  (cytosol)
   Genes: PAS_chr4_0248

32. valine transaminase, EC 2.6.1.42
   2-Oxoglutarate + L-Valine <=> L-Glutamate + 3-Methyl-2-oxobutanoate  (cytosol)
   Genes: PAS_chr4_0248

33. Valine-pyruvate aminotransferase, EC 2.6.1.6
   Pyruvate + L-Valine <=> L-Alanine + 3-Methyl-2-oxobutanoate  (cytosol)
   Genes: PAS_chr1-4_0579

34. 2-isopropylmalate synthase, EC 2.3.3.13
   H2O + Acetyl-CoA + 3-Methyl-2-oxobutanoate => H+ + CoA + 3-Carboxy-3-hydroxy-4-methylpentanoate  (cytosol)
   Genes: PAS_chr2-1_0415

35. 2-isopropylmalate hydratase, EC 4.2.1.33
   H2O + 2-Isopropylmaleate <=> 3-Carboxy-3-hydroxy-4-methylpentanoate  (cytosol)
   Genes: PAS_chr2-1_0368

36. 2-Acetolactate pyruvate-lyase (carboxylating), EC 2.2.1.6
   Pyruvate + 2-(alpha-Hydroxyethyl)thiamine diphosphate => Thiamine diphosphate + (S)-2-Acetolactate  (mitochondria)
   Genes: PAS_chr2-1_0864 or PAS_chr4_0228

37. acetohydroxy acid isomeroreductase, mitochondrial, EC 1.1.1.86
   H+ + NADPH + (S)-2-Acetolactate => NADP + 2,3-Dihydroxy-3-methylbutanoate  (mitochondria)
   Genes: PAS_chr1-1_0432

38. dihydroxy-acid dehydratase (2,3-dihydroxy-3-methylbutanoate), mitochondrial, EC 4.2.1.9
   2,3-Dihydroxy-3-methylbutanoate => H2O + 3-Methyl-2-oxobutanoate  (mitochondria)
   Genes: PAS_chr1-4_0458

39. (S)-2-Aceto-2-hydroxybutanoate pyruvate-lyase (carboxylating), EC 2.2.1.6
   2-(alpha-Hydroxyethyl)thiamine diphosphate + 2-Oxobutanoate => Thiamine diphosphate + (S)-2-Aceto-2-hydroxybutanoate  (mitochondria)
   Genes: PAS_chr2-1_0864 or PAS_chr4_0228

40. (R)-2,3-Dihydroxy-3-methylpentanoate:NADP+ oxidoreductase, EC 1.1.1.86
   (S)-2-Aceto-2-hydroxybutanoate => (R)-3-Hydroxy-3-methyl-2-oxopentanoate  (mitochondria)
   Genes: PAS_chr1-1_0432

41. (R)-2,3-Dihydroxy-3-methylpentanoate:NADP+ oxidoreductase, EC 1.1.1.86
   H+ + NADPH + (R)-3-Hydroxy-3-methyl-2-oxopentanoate => NADP + (R)-2,3-Dihydroxy-3-methylpentanoate  (mitochondria)
   Genes: PAS_chr1-1_0432

42. dihydroxy-acid dehydratase (2,3-dihydroxy-3-methylpentanoate), mitochondrial, EC 4.2.1.9
   (R)-2,3-Dihydroxy-3-methylpentanoate => H2O + (S)-3-Methyl-2-oxopentanoate  (mitochondria)
   Genes: PAS_chr1-4_0458

43. D-citramalate synthase, EC 2.3.1.182
   H2O + Pyruvate + Acetyl-CoA => H+ + CoA + (R)-2-Methylmalate  (cytosol)

44. (R)-2-Methylmalate hydro-lyase, EC 4.2.1.35
   (R)-2-Methylmalate => H2O + Citraconate  (cytosol)

45. 3-isopropylmalate/(R)-2-methylmalate dehydratase, EC 4.2.1.35
   H2O + Citraconate => D-erythro-3-Methylmalate  (cytosol)

46. (2R,3S)-3-methylmalate:NAD+ oxidoreductase, EC 1.1.1.85
   NAD+ + D-erythro-3-Methylmalate => CO2 + NADH + 2-Oxobutanoate  (cytosol)
   Genes: PAS_chr3_0039

47. acetolactate synthase, mitochondrial, EC 2.2.1.6
   H+ + 2 Pyruvate => CO2 + (S)-2-Acetolactate  (mitochondria)
   Genes: PAS_chr4_0228 and PAS_chr2-1_0864

48. 3-isopropylmalate dehydrogenase, EC 1.1.1.85
   NAD+ + 3-Carboxy-2-hydroxy-4-methylpentanoate => H+ + NADH + 3-Carboxy-4-methyl-2-oxopentanoate  (cytosol)
   Genes: PAS_chr3_0039

49. 2-Oxo-4-methyl-3-carboxypentanoate decarboxylation, EC 1.1.1.85
   H+ + 3-Carboxy-4-methyl-2-oxopentanoate => CO2 + 4-Methyl-2-oxopentanoate  (cytosol)
   Genes: PAS_chr4_0248

50. 3-isopropylmalate dehydratase, EC 4.2.1.33
   3-Carboxy-2-hydroxy-4-methylpentanoate <=> H2O + 2-Isopropylmaleate  (cytosol)
   Genes: PAS_chr2-1_0368

Subsystem: Valine, Leucine, and Isoleucine Metabolism